Thiamine metabolism in Gardnerella vaginalis
Subsystem of 2702.475 (emmamglass/bacterialvaginosis_interactions), a genome-scale metabolic model of Gardnerella vaginalis. It holds 7 reactions and 5 genes.
The model file names no subsystems; reactions are grouped by the subsystem or pathway that their identifiers have in BiGG, VMH, KEGG or MetaCyc, so a group may be only a fragment of its pathway.
Gene identifiers with a prefix, such as gva:HMPREF0424_1286, appear to be sequence matches in KEGG and can belong to other species.

1. glycine oxidase (rxn07295_c), EC 1.4.3.19
   Glycine → Iminoglycine + 2 H+  (cytosol)
   Genes: gva:HMPREF0424_1286

2. Hydroxymethylpyrimidine Kinase (Phosphorylating) (rxn28046_c), EC 2.7.1.49
   Toxopyrimidine + ATP ⇌ ADP + H+ + 4-Amino-5-phosphomethyl-2-methylpyrimidine  (cytosol)
   Genes: gva:HMPREF0424_1159

3. Hydroxymethylpyrimidine Phosphokinase (rxn28109_c), EC 2.7.4.7
   4-Amino-5-phosphomethyl-2-methylpyrimidine + ATP ⇌ 4-Amino-2-methyl-5-diphosphomethylpyrimidine + ADP  (cytosol)
   Genes: gva:HMPREF0424_1159

4. Hydroxyethylthiazole Kinase (rxn31983_c), EC 2.7.1.50
   4-Methyl-5--2-hydroxyethyl-thiazole + ATP ⇌ 4-Methyl-5--2-phosphoethyl-thiazole + ADP + H+  (cytosol)
   Genes: gva:HMPREF0424_1158

5. Rxnqt-4191.D (rxn33098_c), EC 3.1.3.-, 3.1.3.100, 3.1.3.2
   Thiamine phosphate + H2O → Thiamin + Phosphate + H+  (cytosol)
   Genes: psuu:Psuf_007680

6. Thiamine Pyrophosphokinase (rxn32226_c), EC 2.7.6.2
   ATP + Thiamin ⇌ AMP + TPP + H+  (cytosol)
   Genes: gva:HMPREF0424_0473

7. Thiamin Diphosphate Phosphohydrolase (rxn31790_c), EC 3.6.1.15
   TPP + H2O ⇌ Phosphate + H+ + Thiamine phosphate  (cytosol)
   Genes: psuu:Psuf_007680